Anaplerotic Reactions in Comamonas terrigena NBRC 13299
Subsystem of EMBL GEMs Comamonas terrigena NBRC 13299, a genome-scale metabolic model of Comamonas terrigena NBRC 13299. It holds 7 reactions and 9 genes.
The model file names no subsystems; reactions are grouped by the subsystem or pathway that their identifiers have in BiGG, VMH, KEGG or MetaCyc, so a group may be only a fragment of its pathway.

reaction | equation | compartment | EC | gene rule | PMID
Isocitrate lyase | Isocitrate → Glyoxylate + Succinate | cytosol | 4.1.3.1 | aceA [WP_066531856_1] | -
Malate synthase | Acetyl-CoA + Glyoxylate + H2O → Coenzyme A + H+ + L-Malate | cytosol | 2.3.3.9 | CT3_RS20005 [WP_066541494_1] | -
Malic enzyme (NADP) | L-Malate + Nicotinamide adenine dinucleotide phosphate → CO2 + Nicotinamide adenine dinucleotide phosphate - reduced + Pyruvate | cytosol | 1.1.1.40 | CT3_RS16525 [WP_066536694_1] or CT3_RS20920 [WP_066538283_1] | -
Inorganic diphosphatase | H2O + Diphosphate → H+ + 2 Phosphate | cytosol | 3.6.1.1 | surE [WP_066534068_1] or ppa [WP_066535678_1] or CT3_RS06895 [WP_066535860_1] | -
Inorganic triphosphatase | H2O + Inorganic triphosphate → H+ + Phosphate + Diphosphate | cytosol | 3.6.1.25 | surE [WP_066534068_1] or CT3_RS06895 [WP_066535860_1] | -
Phosphoenolpyruvate carboxylase | CO2 + H2O + Phosphoenolpyruvate → H+ + Oxaloacetate + Phosphate | cytosol | 4.1.1.31 | ppc [WP_066540712_1] | -
Phosphoenolpyruvate carboxykinase | ATP + Oxaloacetate → ADP + CO2 + Phosphoenolpyruvate | cytosol | 4.1.1.49 | CT3_RS00335 [WP_066538603_1] | -